Amino sugar and nucleotide sugar metabolism in an organism or community that the file does not name
Subsystem of bin90.mdl (vicru93/Community-scale-metabolic-modelling-in-AD), a genome-scale metabolic model of an organism or community that the file does not name. It holds 7 reactions and 13 genes.
The model file names no subsystems; reactions are grouped by the subsystem or pathway that their identifiers have in BiGG, VMH, KEGG or MetaCyc, so a group may be only a fragment of its pathway.

1. CDPglucose 4,6-hydro-lyase, EC 4.2.1.45
   CDP-glucose -> H2O + CDP-4-dehydro-6-deoxy-D-glucose  (cytosol)
   Genes: bin90.fa_assembly.RAST.CDS.1706_mRNA and bin90.fa_assembly.RAST.CDS.1706
   Rhea 17154, 17156; KEGG R02426; MetaNetX MNXR96556

2. UDP-N-acetylmuramate:NADP+ oxidoreductase, EC 1.3.1.98, 1.1.1.158
   NADP + UDP-MurNAc <-> NADPH + H+ + UDP-N-acetylglucosamine enolpyruvate  (cytosol)
   Genes: (bin90.fa_assembly.RAST.CDS.1793 and bin90.fa_assembly.RAST.CDS.1793_mRNA) or bin90.fa_assembly.RAST.CDS.1793
   Rhea 12251, 12250; KEGG R03192; MetaNetX MNXR141027, MNXR105041

3. Acetyl-CoA:D-glucosamine-1-phosphate N-acetyltransferase, EC 2.3.1.157
   Acetyl-CoA + D-Glucosamine1-phosphate -> CoA + H+ + N-Acetyl-D-glucosamine1-phosphate  (cytosol)
   Genes: bin90.fa_assembly.RAST.CDS.1573
   Rhea 13728; KEGG R05332; MetaNetX MNXR138455, MNXR109490

4. UTP:N-acetyl-alpha-D-glucosamine-1-phosphate uridylyltransferase, EC 2.7.7.23
   UTP + N-Acetyl-D-glucosamine1-phosphate -> PPi + UDP-N-acetylglucosamine  (cytosol)
   Genes: bin90.fa_assembly.RAST.CDS.1573
   Rhea 13510, 13512; KEGG R00416; MetaNetX MNXR138899, MNXR106519

5. Phosphoenolpyruvate:UDP-N-acetyl-D-glucosamine 1-carboxyvinyl-transferase, EC 2.5.1.7
   UDP-N-acetylglucosamine + Phosphoenolpyruvate -> Phosphate + UDP-N-acetylglucosamine enolpyruvate  (cytosol)
   Genes: bin90.fa_assembly.RAST.CDS.669 and bin90.fa_assembly.RAST.CDS.669_mRNA and bin90.fa_assembly.RAST.CDS.1792_mRNA and bin90.fa_assembly.RAST.CDS.1792
   Rhea 18682, 18684; KEGG R00660; MetaNetX MNXR105032

6. UDP-N-acetyl-D-glucosamine:NAD+ 6-oxidoreductase, EC 1.1.1.136
   H2O + 2 NAD + UDP-N-acetylglucosamine <-> 2 NADH + 3 H+ + UDP-N-acetyl-D-glucosaminouronate  (cytosol)
   Genes: bin90.fa_assembly.RAST.CDS.364 and bin90.fa_assembly.RAST.CDS.364_mRNA
   Rhea 13328, 13326; KEGG R00421; MetaNetX MNXR106521, MNXR138973

7. D-Glucosamine 1-phosphate 1,6-phosphomutase, EC 5.4.2.10
   D-Glucosamine1-phosphate <-> D-Glucosamine phosphate  (cytosol)
   Genes: bin90.fa_assembly.RAST.CDS.1574 and bin90.fa_assembly.RAST.CDS.1574_mRNA
   Rhea 23427; KEGG R02060; MetaNetX MNXR102526

Genes: bin90.fa_assembly.RAST.CDS.1706_mRNA, bin90.fa_assembly.RAST.CDS.1706, bin90.fa_assembly.RAST.CDS.1793, bin90.fa_assembly.RAST.CDS.1793_mRNA, bin90.fa_assembly.RAST.CDS.669, bin90.fa_assembly.RAST.CDS.669_mRNA, bin90.fa_assembly.RAST.CDS.1792_mRNA, bin90.fa_assembly.RAST.CDS.1792, bin90.fa_assembly.RAST.CDS.364, bin90.fa_assembly.RAST.CDS.364_mRNA, bin90.fa_assembly.RAST.CDS.1573, bin90.fa_assembly.RAST.CDS.1574, bin90.fa_assembly.RAST.CDS.1574_mRNA